A KEGG organism pathway
Organism: Pontibacillus sp. ALD_SL1 (Prokaryotes > Bacteria > Bacilli > Pontibacillus)
Projected from a reference pathway through KEGG orthologs, so not all of it need apply to this organism.
Only part of this genome's gene assignments is listed here.

Genes:
  ligA (IMZ31_01950): DNA ligase (NAD+) [K01972; EC 6.5.1.2]
  polA (IMZ31_14080): DNA polymerase I [K02335; EC 2.7.7.7]
  mutY (IMZ31_02845): A/G-specific adenine glycosylase [K03575; EC 3.2.2.31]
  nei (IMZ31_18390): endonuclease VIII [K05522; EC 3.2.2.-, 4.2.99.18]
  recJ (IMZ31_13400): single-stranded-DNA-specific exonuclease [K07462; EC 3.1.-.-]
  mutM (IMZ31_14075): formamidopyrimidine-DNA glycosylase [K10563; EC 3.2.2.23, 4.2.99.18]
  nth (IMZ31_09925): endonuclease III [K10773; EC 3.2.2.-, 4.2.99.18]

This pathway is Base excision repair - Pontibacillus sp. ALD_SL1.
KEGG pathway pona03410
Class: Genetic Information Processing > Replication and repair

Base excision repair (BER) is the predominant DNA damage repair pathway for the processing of small base lesions, derived from oxidation and alkylation damages. BER is normally defined as DNA repair initiated by lesion-specific DNA glycosylases and completed by either of the two sub-pathways: short-patch BER where only one nucleotide is replaced and long-patch BER where 2-13 nucleotides are replaced. Each sub-pathway of BER relies on the formation of protein complexes that assemble at the site of the DNA lesion and facilitate repair in a coordinated fashion. This process of complex formation appears to provide an increase in specificity and efficiency to the BER pathway, thereby facilitating the maintenance of genome integrity by preventing the accumulation of highly toxic repair intermediates.
